One subsystem of P2_E9 (Mvgnu/glyclact), a genome-scale metabolic model of an organism or community that the file does not name: 4 reactions and 5 genes.
The model file names no subsystems; reactions are grouped by the subsystem or pathway that their identifiers have in BiGG, VMH, KEGG or MetaCyc, so a group may be only a fragment of its pathway.

1. Arabinose reductase, EC 1.1.1.2, 1.1.1.21
   L-Arabinose + H+ + NADPH <=> L Arabinitol + NADP+  (cytosol)
   Genes: OECLPOMC_01446
   MetaNetX MNXR95911

2. Glucarate dehydratase, EC 4.2.1.40
   D-Glucarate => 5 Dehydro 4 deoxy D glucarate + H2O  (cytosol)
   Rhea 14573, 14574; KEGG R02752; MetaNetX MNXR100220

3. 5 dehydro 4 deoxyglucarate dehydratase
   5 Dehydro 4 deoxy D glucarate + H+ => 2 5 Dioxopentanoate + CO2 + H2O  (cytosol)
   MetaNetX MNXR97069

4. Inositol catabolic reactions  lumped
   2-Inosose + ATP => ADP + Dihydroxyacetone phosphate + 2 H+ + Malonate semialdehyde  (cytosol)
   Genes: OECLPOMC_01017 and OECLPOMC_01643 and OECLPOMC_01646 and OECLPOMC_01647
   MetaNetX MNXR100843

Genes: OECLPOMC_01446, OECLPOMC_01017, OECLPOMC_01643, OECLPOMC_01646, OECLPOMC_01647

Subsystem: Carbohydrates and related molecules